One subsystem of 553174.6 (emmamglass/ProbioticsAndWomensHealth), a genome-scale metabolic model of Prevotella melaninogenica ATCC 25845: 22 reactions and 28 genes.
The model file names no subsystems; reactions are grouped by the subsystem or pathway that their identifiers have in BiGG, VMH, KEGG or MetaCyc, so a group may be only a fragment of its pathway.
Identifiers like pmz:HMPREF0659_A6609 are KEGG genes, often of other species, which seem to stand in for this genome's matching genes.

- H2O + Glucose-1-phosphate => Phosphate + ALPHA-D-GLUCOSE in the cytosol. Alpha-D-Glucose-1-Phosphate Phosphohydrolase (EC 3.1.3.10), encoded by pmz:HMPREF0659_A6609.
- ALPHA-D-GLUCOSE + ATP <=> 6-O-phosphonato-alpha-D-glucopyranose + ADP + H+ in the cytosol. ATP:alpha-D-glucose 6-phosphotransferase (EC 2.7.1.1, 2.7.1.2), encoded by myl:C3E77_01360 or pmz:HMPREF0659_A5916.
- 6-O-phosphonato-alpha-D-glucopyranose <=> 6-O-phosphonato-beta-D-fructofuranose in the cytosol. RXN-6182 (EC 5.3.1.9), encoded by pmz:HMPREF0659_A6044.
- ATP + 6-O-phosphonato-beta-D-fructofuranose <=> ADP + H+ + 1,6-di-O-phosphonato-beta-D-fructofuranose in the cytosol. 6-phosphofructokinase (EC 2.7.1.11), encoded by pmz:HMPREF0659_A6485.
- 1,6-di-O-phosphonato-beta-D-fructofuranose <=> Glycerone-phosphate + Glyceraldehyde3-phosphate in the cytosol. 1,6-Diphosphofructose aldolase (EC 4.1.2.13), encoded by pmz:HMPREF0659_A5379.
- Glyceraldehyde3-phosphate <=> Glycerone-phosphate in the cytosol. Triosephosphate Isomerase (EC 5.3.1.1), encoded by peo:AS203_08950.
- NAD + Phosphate + Glyceraldehyde3-phosphate <=> 1,3-Bisphospho-D-glycerate + NADH + H+ in the cytosol. 3-phosphoglyceraldehyde dehydrogenase (EC 1.2.1.12, 1.2.1.59), encoded by pmz:HMPREF0659_A5935.
- ATP + 3-Phosphoglycerate <=> ADP + 1,3-Bisphospho-D-glycerate in the cytosol. 3-PGK (EC 2.7.2.3), encoded by pmz:HMPREF0659_A6964.
- H2O + 1,6-di-O-phosphonato-beta-D-fructofuranose <=> Phosphate + 6-O-phosphonato-beta-D-fructofuranose in the cytosol. D-fructose 1,6-diphosphatase (EC 3.1.3.11), encoded by pmz:HMPREF0659_A6511.
- ATP + CoA + Acetate => PPi + AMP + Acetyl-CoA + H+ in the cytosol. Acetyl-Coa Synthetase (EC 6.2.1.1), encoded by pmz:HMPREF0659_A6199 or rch:RUM_09930.
- CoA + Pyruvate + 2 Oxidizedferredoxin <=> CO2 + Acetyl-CoA + H+ + 2 Reducedferredoxin in the cytosol. pyruvate synthase (EC 1.2.7.-, 1.2.7.1), encoded by pmz:HMPREF0659_A5561 or pmz:HMPREF0659_A5965 or pmz:HMPREF0659_A6381 or pmz:HMPREF0659_A6380 or pmz:HMPREF0659_A5966.
- Ethanol + NAD <=> Acetaldehyde + NADH + H+ in the cytosol. ALCOHOL-DEHYDROG-RXN (EC 1.1.1.1, 1.1.1.71), encoded by efa:EF0111.
- Dihydrolipoamide-E + NAD <=> Enzyme N6-(lipoyl)lysine + NADH + H+ in the cytosol. Enzyme N6-(Dihydrolipoyl)Lysine:Nad+ Oxidoreductase; Dihydrolipoyl Dehydrogenase (EC 1.8.1.4), encoded by pmz:HMPREF0659_A6708.
- D-Glucose <=> beta-D-Glucose in the cytosol. Aldose 1-epimerase (EC 5.1.3.3), encoded by pmz:HMPREF0659_A6476 or pmz:HMPREF0659_A5511.
- beta-D-Glucose + ATP <=> beta-D-Glucose 6-phosphate + ADP + H+ in the cytosol. Glucokinase (EC 2.7.1.1, 2.7.1.2), encoded by myl:C3E77_01360 or pmz:HMPREF0659_A5916.
- D-glucose-6-phosphate <=> beta-D-Glucose 6-phosphate in the cytosol. Glucose-6-Phosphate Isomerase (EC 5.1.3.15, 5.3.1.9), encoded by pmz:HMPREF0659_A6044.
- beta-D-Glucose 6-phosphate <=> D-fructose-6-phosphate in the cytosol. Glucose-6-Phosphate Isomerase (EC 5.3.1.9), encoded by pmz:HMPREF0659_A6044.
- Glucose-1-phosphate <=> D-glucose-6-phosphate in the cytosol. Phosphoglucomutase (EC 5.4.2.2, 5.4.2.5), encoded by pmz:HMPREF0659_A6890 or salx:SALLE_v1c03860.
- ATP + Oxaloacetate <=> ADP + CO2 + Phosphoenolpyruvate in the cytosol. ATP:oxaloacetate carboxy-lyase (transphosphorylating) (EC 4.1.1.49), encoded by pmz:HMPREF0659_A6371.
- 2-Phospho-D-glycerate <=> Phosphoenolpyruvate + H2O in the cytosol. 14-3-2-protein (EC 4.2.1.11), encoded by pmz:HMPREF0659_A5778.
- ADP + Phosphoenolpyruvate + H+ <=> ATP + Pyruvate in the cytosol. ATP:pyruvate 2-O-phosphotransferase (EC 2.7.1.40), encoded by pmz:HMPREF0659_A6470.
- 3-Phosphoglycerate <=> 2-Phospho-D-glycerate in the cytosol. 2-Phospho-D-glycerate 2,3-phosphomutase (EC 5.4.2.1, 5.4.2.11, 5.4.2.12), encoded by pje:CRM71_12930 or pmz:HMPREF0659_A5189.

Subsystem: Glycolysis / Gluconeogenesis